# Triacylglycerol Metabolism TG(10:0/10:0/26:0) (SMP0006842, PW007700)

Organism: Saccharomyces cerevisiae
Category: Metabolite Pathway / Metabolic

## Description
A triglyceride (TG, triacylglycerol, TAG, or triacylglyceride) is an ester derived from glycerol and three fatty acids. The biosynthesis of triacylglycerol is localized to the endoplasmic reticulum membrane and starts with glycerol 3-phosphate reacting with acyl-CoA through a glycerol-3-phosphate O-acyltransferase resulting in the release of lysophosphatidic acid (LPA). This, in turn, reacts with an acyl-CoA through a lipase complex resulting in the release of CoA and phosphatidic acid. Phosphatidic acid reacts with water through a phosphatidic acid phosphohydrolase 1 resulting in the release of a phosphate and a diacylglycerol. This reaction can be reversed through a CTP-dependent diacylglycerol kinase. The diacylglycerol reacts in the endoplasmic reticulum with an acyl-CoA through a diacylglycerol O-acyltransferase resulting in the release of coenzyme A and a triacylglycerol. Triacylglycerol metabolism begins with a reaction with water through lipase resulting in the release of a fatty acid, hydrogen ion, and a diacylglycerol. Diacylglycerol then reacts with a lipase 3 resulting in the release of a fatty acid and a monoacylglycerol. Monoacylglycerol reacts with monoglyceride lipase resulting in the release of a fatty acid in glycerol.

## Proteins
Lipase 3 (TGL3, P40308); Lipase 2 (TGL2, P54857); Lipase 5 (TGL5, Q12043); Lipase 4 (TGL4, P36165); Diacylglycerol O-acyltransferase 1 (DGA1, Q08650); Sterol esterase TGL1 (TGL1, P34163); Monoglyceride lipase (YJU3, P28321); Glycerol-3-phosphate O-acyltransferase 2 (GPT2, P36148); Glycerol-3-phosphate O-acyltransferase 1 (SCT1, P32784); acyl-CoA:lyso-phospholipid acyltransferase (ALE1, Q08548); Probable 1-acyl-sn-glycerol-3-phosphate acyltransferase (SLC1, P33333); Lysophosphatidic acid:oleoyl-CoA acyltransferase 1 (LOA1, Q06508); glycerol-3-phosphate O-acyltransferase / dihydroxyacetone phosphate acyltransferase (GPT2, P36148); CTP-dependent diacylglycerol kinase 1 (DGK1, Q12382); Phosphatidic acid phosphohydrolase 1 (PAH1, P32567)

## Metabolites
CDP; Coenzyme A; Cytidine triphosphate; DG(10:0/26:0/0:0); Fatty Acid; Glycerol; Glycerol 3-phosphate; Hydrogen Ion; LPA(10:0/0:0); MG(10:0/0:0/0:0); PA(10:0/10:0); Palmitic acid; Phosphate; TG(10:0/10:0/26:0); Water; long-chain fatty acyl-CoA

## Steps
1. long-chain fatty acyl-CoA + Glycerol 3-phosphate => Coenzyme A + LPA(10:0/0:0); catalyst: Glycerol-3-phosphate O-acyltransferase (GPT2, SCT1); EC 2.3.1.15,2.3.1.42
2. LPA(10:0/0:0) + long-chain fatty acyl-CoA => Coenzyme A + PA(10:0/10:0); catalyst: oleoyl-CoA: lysophosphatidate acyltransferase (LOA1, ALE1, TGL4, SLC1, TGL5); EC 2.3.1.23,2.3.1.51
3. Water + PA(10:0/10:0) => DG(10:0/26:0/0:0) + Phosphate; catalyst: Phosphatidic acid phosphohydrolase 1 (PAH1); EC 3.1.3.4
4. Water + DG(10:0/26:0/0:0) => Palmitic acid + Hydrogen Ion + MG(10:0/0:0/0:0); catalyst: Lipase 3 (TGL3); EC 3.1.1.3
5. Water + MG(10:0/0:0/0:0) => Glycerol + Palmitic acid + Hydrogen Ion; catalyst: Monoglyceride lipase (YJU3); EC 3.1.1.23
6. DG(10:0/26:0/0:0) + MG(10:0/0:0/0:0) => TG(10:0/10:0/26:0)
7. Water + TG(10:0/10:0/26:0) => Hydrogen Ion + Fatty Acid + DG(10:0/26:0/0:0); catalyst: triacylglycerol lipase complex (TGL3, TGL4, TGL5, TGL1, TGL2); EC 3.1.1.13
8. Cytidine triphosphate + DG(10:0/26:0/0:0) => CDP + Hydrogen Ion + PA(10:0/10:0); catalyst: CTP-dependent diacylglycerol kinase 1 (DGK1); EC 2.7.1.174
9. long-chain fatty acyl-CoA + DG(10:0/26:0/0:0) => Coenzyme A + TG(10:0/10:0/26:0); catalyst: Diacylglycerol O-acyltransferase 1 (DGA1); EC 2.3.1.20,2.3.1.22
10. long-chain fatty acyl-CoA + Glycerol 3-phosphate => Coenzyme A + LPA(10:0/0:0); catalyst: glycerol-3-phosphate O-acyltransferase / dihydroxyacetone phosphate acyltransferase (GPT2); EC 2.3.1.15,2.3.1.42

## References
PMID 10515935, PMID 16916618, PMID 16267052, PMID 22345606, PMID 11544256, PMID 8196765, PMID 24374639, PMID 7608137, PMID 1332308, PMID 9169874, PMID 8972579, PMID 8203164, PMID 8408076, PMID 9169867